blankName (bioengtaltech/eciYali5-GEM): Lysine degradation
Organism: Yarrowia lipolytica CLIB122
3 reactions and 3 genes.

reaction | equation | compartment | EC | gene rule | PMID
yli0051: 2-oxoadipate dehydrogenase | NAD + 2-oxoadipic acid + CoA → glutaryl-CoA + NADH + CO2 | mitochondrion | - | YALI0F23749g | -
yli0054: crotonyl-CoA hydratase | crotonoyl-CoA + H2O ⇌ (S)-3-hydroxybutanoyl-CoA | mitochondrion | - | YALI0B10406g | -
yli0055: (S)-3-Hydroxybutanoyl-CoA oxidoreductase | (S)-3-hydroxybutanoyl-CoA + NAD → acetoacetyl-CoA + H+_p+1 + NADH | mitochondrion | - | YALI0C08811g | -

Genes: YALI0F23749g, YALI0B10406g, YALI0C08811g